A KEGG organism pathway
Organism: Methanococcus maripaludis DSM 2067 (Prokaryotes > Archaea > Methanobacteriota > Methanococcus)
Genes are placed on KEGG's reference pathway by orthology. The organism may not use every step.

Genes
- exoA (MMJJ_18420): Exodeoxyribonuclease [K01142; EC 3.1.11.2]
- MMJJ_11540: endonuclease IV [K01151; EC 3.1.21.2]
- MMJJ_15290: flap endonuclease-1 [K04799; EC 3.1.-.-]
- MMJJ_11180: proliferating cell nuclear antigen [K04802]
- MMJJ_04380: single-stranded-DNA-specific exonuclease [K07462; EC 3.1.-.-]
- yorK (MMJJ_11500): single-stranded-DNA-specific exonuclease [K07462; EC 3.1.-.-]
- MMJJ_00210: Putative DNA ligase-like protein [K10747; EC 6.5.1.1, 6.5.1.6, 6.5.1.7]
- pdg (MMJJ_04490): Ultraviolet N-glycosylase/AP lyase [K10773; EC 3.2.2.-, 4.2.99.18]

This pathway is Base excision repair - Methanococcus maripaludis DSM 2067.
KEGG pathway mmad03410
Class: Genetic Information Processing > Replication and repair

Base excision repair (BER) is the predominant DNA damage repair pathway for the processing of small base lesions, derived from oxidation and alkylation damages. BER is normally defined as DNA repair initiated by lesion-specific DNA glycosylases and completed by either of the two sub-pathways: short-patch BER where only one nucleotide is replaced and long-patch BER where 2-13 nucleotides are replaced. Each sub-pathway of BER relies on the formation of protein complexes that assemble at the site of the DNA lesion and facilitate repair in a coordinated fashion. This process of complex formation appears to provide an increase in specificity and efficiency to the BER pathway, thereby facilitating the maintenance of genome integrity by preventing the accumulation of highly toxic repair intermediates.
